# Cardiolipin Biosynthesis CL(a-13:0/i-24:0/a-25:0/i-16:0) (SMP0048899, PW049807)

Organism: Homo sapiens
Category: Disease

## Summary
Cardiolipin (CL) is an important component of the inner mitochondrial membrane where it constitutes about 20% of the total lipid composition. It is essential for the optimal function of numerous enzymes that are involved in mitochondrial energy metabolism. (Wikipedia) Cardiolipin biosynthesis occurs mainly in the mitochondria, but there also exists an alternative synthesis route for CDP-diacylglycerol that takes place in the endoplasmic reticulum. This second route may supplement this pathway. All membrane-localized enzymes are coloured dark green in the image. First, dihydroxyacetone phosphate (or glycerone phosphate) from glycolysis is used by the cytosolic enzyme glycerol-3-phosphate dehydrogenase [NAD(+)] to synthesize sn-glycerol 3-phosphate. Second, the mitochondrial outer membrane enzyme glycerol-3-phosphate acyltransferase esterifies an acyl-group to the sn-1 position of sn-glycerol 3-phosphate to form 1-acyl-sn-glycerol 3-phosphate (lysophosphatidic acid or LPA). Third, the enzyme 1-acyl-sn-glycerol-3-phosphate acyltransferase converts LPA into phosphatidic acid (PA or 1,2-diacyl-sn-glycerol 3-phosphate) by esterifying an acyl-group to the sn-2 position of the glycerol backbone. PA is then transferred to the inner mitochondrial membrane to continue cardiolipin synthesis. Fourth, magnesium-dependent phosphatidate cytidylyltransferase catalyzes the conversion of PA into CDP-diacylglycerol. Fifth, CDP-diacylglycerol--glycerol-3-phosphate 3-phosphatidyltransferase synthesizes phosphatidylglycerophosphate (PGP). Sixth, phosphatidylglycerophosphatase and protein-tyrosine phosphatase dephosphorylates PGP to form phosphatidylglycerol (PG). Last, cardiolipin synthase catalyzes the synthesis of cardiolipin by transferring a phosphatidyl group from a second CDP-diacylglycerol to PG. It requires a divalent metal cation cofactor. Newly synthesized cardiolipins undergo remodeling, a process carried out by the enzyme tafazzin. A mutated tafazzin gene disrupts this post-synthetic remodeling and causes Barth syndrome (BTHS), an X-linked human disease (PMID: 16973164). BTHS patients seem to lack acyl specificity and consequently, many potential cardiolipin species can exist (PMID: 16226238).

## Steps
1. NADH + Dihydroxyacetone phosphate + Hydrogen Ion => NAD + Glycerol 3-phosphate; catalysed by Glycerol-3-phosphate dehydrogenase [NAD(+)], cytoplasmic (GPD1)
2. Anteisotridecanoyl-CoA + Glycerol 3-phosphate => Coenzyme A + LPA(a-13:0/0:0); catalysed by Glycerol-3-phosphate acyltransferase 1, mitochondrial (GPAM)
3. Isotetracosanoyl-CoA + LPA(a-13:0/0:0) => Coenzyme A + PA(a-13:0/i-24:0); catalysed by 1-acyl-sn-glycerol-3-phosphate acyltransferase epsilon (AGPAT5)
4. PA(a-13:0/i-24:0) + Cytidine triphosphate => CDP-DG(a-13:0/i-24:0) + Pyrophosphate; catalysed by Phosphatidate cytidylyltransferase 2 (CDS2); EC 2.7.7.41
5. CDP-DG(a-13:0/i-24:0) + Glycerol 3-phosphate => Cytidine monophosphate + PGP(a-13:0/i-24:0); catalysed by CDP-diacylglycerol--glycerol-3-phosphate 3-phosphatidyltransferase, mitochondrial (PGS1); EC 2.7.8.5
6. Water + PGP(a-13:0/i-24:0) => PG(a-13:0/i-24:0) + Phosphate; catalysed by Phosphatidylglycerophosphatase and protein-tyrosine phosphatase 1 (PTPMT1)
7. CDP-DG(a-25:0/i-16:0) + PG(a-13:0/i-24:0) => CL(a-13:0/i-24:0/a-25:0/i-16:0) + Cytidine monophosphate; catalysed by Cardiolipin synthase (CRLS1)

## Linked pathways
Glycolysis via Dihydroxyacetone phosphate

## Proteins
Phosphatidate cytidylyltransferase 2 (CDS2, O95674); Cardiolipin synthase (CRLS1, Q9UJA2); CDP-diacylglycerol--glycerol-3-phosphate 3-phosphatidyltransferase, mitochondrial (PGS1, Q32NB8); Glycerol-3-phosphate acyltransferase 1, mitochondrial (GPAM, Q9HCL2); Glycerol-3-phosphate dehydrogenase [NAD(+)], cytoplasmic (GPD1, P21695); Phosphatidylglycerophosphatase and protein-tyrosine phosphatase 1 (PTPMT1, Q8WUK0); 1-acyl-sn-glycerol-3-phosphate acyltransferase epsilon (AGPAT5, Q9NUQ2)

## Metabolites
Anteisotridecanoyl-CoA; CDP-DG(a-13:0/i-24:0); CDP-DG(a-25:0/i-16:0); CL(a-13:0/i-24:0/a-25:0/i-16:0); Coenzyme A; Cytidine monophosphate; Cytidine triphosphate; Dihydroxyacetone phosphate; Glycerol 3-phosphate; Hydrogen Ion; Isotetracosanoyl-CoA; LPA(a-13:0/0:0); NAD; NADH; PA(a-13:0/i-24:0); PG(a-13:0/i-24:0); PGP(a-13:0/i-24:0); Phosphate; Pyrophosphate; Water

## References
PMID 16678169, PMID 21173190, PMID 22409430, PMID 18238778, PMID 16460752, PMID 24549054, PMID 7772607, PMID 14702039, PMID 17974005